# Metabolic pathways - Niastella koreensis (part 8 of 8)
KEGG pathway nko01100
Organism: Niastella koreensis (Prokaryotes > Bacteria > Bacteroidota > Niastella)
The steps and any description are KEGG's general ones. This genome's genes are matched to them by orthology.

Further reactions:
- D-Glucose 6-phosphate <=> D-Glucose. ATP + D-Glucose <=> ADP + D-Glucose 6-phosphate (R00299, EC 2.7.1.2). Catalysed by glucokinase: Niako_2071; glucokinase: Niako_2152.
- D-Glucose 6-phosphate <=> D-Fructose 6-phosphate (R00771, EC 5.3.1.9). Catalysed by glucose-6-phosphate isomerase: Niako_1152.
- D-Glucose 6-phosphate <=> 1D-myo-Inositol 3-phosphate (R07324, EC 5.5.1.4). Catalysed by myo-inositol-1-phosphate synthase: Niako_1292.
- Lactosylceramide <=> Glucosylceramide. Lactosylceramide + H2O <=> Glucosylceramide + D-Galactose (R03355, EC 3.2.1.23). Catalysed by beta-galactosidase: Niako_2078, Niako_2381, Niako_2384, Niako_2812, Niako_3555, Niako_3612, Niako_3615, Niako_4121, Niako_5374.
- Lactosylceramide sulfate <=> Gangliotriaosylceramide-II3 sulfate. Gangliotriaosylceramide-II3 sulfate + H2O <=> Lactosylceramide sulfate + N-Acetyl-D-galactosamine (R12963, EC 3.2.1.52). Catalysed by hexosaminidase: Niako_3959, Niako_4373, Niako_7263.
- Glutathione <=> Cys-Gly. Glutathione + H2O <=> Cys-Gly + L-Glutamate (R00494, EC 3.4.19.13). Catalysed by gamma-glutamyltranspeptidase / glutathione hydrolase: Niako_0405, Niako_3938.
- Cys-Gly <=> Glycine + L-Cysteine. Cys-Gly + H2O <=> L-Cysteine + Glycine (R00899, EC 3.4.11.2). Catalysed by aminopeptidase N: Niako_0269, Niako_2351, Niako_5138.
- Glutathione <=> (5-L-Glutamyl)-L-amino acid. Glutathione + L-Amino acid <=> Cys-Gly + (5-L-Glutamyl)-L-amino acid (R01262, EC 2.3.2.2). Catalysed by gamma-glutamyltranspeptidase / glutathione hydrolase: Niako_0405, Niako_3938.
- R-S-Glutathione <=> R-S-Cysteinylglycine. R-S-Glutathione + H2O <=> R-S-Cysteinylglycine + L-Glutamate (R03916, EC 2.3.2.2). Catalysed by gamma-glutamyltranspeptidase / glutathione hydrolase: Niako_0405, Niako_3938.
- R-S-Cysteinylglycine <=> S-Substituted L-cysteine. R-S-Cysteinylglycine + H2O <=> S-Substituted L-cysteine + Glycine (R04951, EC 3.4.11.2). Catalysed by aminopeptidase N: Niako_0269, Niako_2351, Niako_5138.
- Glutathione disulfide <=> Glutathione. Hydrogen peroxide + 2 Glutathione <=> Glutathione disulfide + 2 H2O (R00274, EC 1.11.1.9). Catalysed by glutathione peroxidase: Niako_3059, Niako_5800, Niako_6613.
- L-Fucono-1,5-lactone <=> L-Fuconate. L-Fucono-1,5-lactone + H2O <=> L-Fuconate (R10689, EC 3.1.1.120). Catalysed by L-fucono-1,5-lactonase: Niako_3628, Niako_6702.
- Nitroalkane <=> Nitrite. Ethylnitronate + Oxygen + Reduced FMN <=> Acetaldehyde + Nitrite + FMN + H2O (R00025, EC 1.13.12.16). Catalysed by nitronate monooxygenase: Niako_6820.
- Peptide <=> L-Proline. Peptide + H2O <=> L-Proline + Peptide (R00135, EC 3.4.11.5). Catalysed by proline iminopeptidase: Niako_4055.
- 4-Carboxy-4-hydroxy-2-oxoadipate <=> Oxaloacetate. 4-Carboxy-4-hydroxy-2-oxoadipate <=> Oxaloacetate + Pyruvate (R00350, EC 4.1.3.17). Catalysed by 4-hydroxy-4-methyl-2-oxoglutarate aldolase: Niako_2838.
- 4-Hydroxy-2-oxoglutarate <=> Glyoxylate. 4-Hydroxy-2-oxoglutarate <=> Pyruvate + Glyoxylate (R00470, EC 4.1.3.42). Catalysed by 2-dehydro-3-deoxyphosphogluconate aldolase / (4S)-4-hydroxy-2-oxoglutarate aldolase: Niako_5293.
- L-Asparagine <=> L-Aspartate. L-Asparagine + H2O <=> L-Aspartate + Ammonia (R00485, EC 3.5.1.1). Catalysed by L-asparaginase: Niako_2123, Niako_6385; L-asparaginase / beta-aspartyl-peptidase: Niako_3196.
- L-Asparagine <=> L-Aspartate. ATP + L-Aspartate + L-Glutamine + H2O <=> AMP + Diphosphate + L-Asparagine + L-Glutamate (R00578, EC 6.3.5.4). Catalysed by asparagine synthase (glutamine-hydrolysing): Niako_6572.
- ITP <=> IMP. ITP + H2O <=> IMP + Diphosphate (R00720, EC 3.6.1.66). Catalysed by XTP/dITP diphosphohydrolase: Niako_4698.
- ITP <=> IDP. ATP + IDP <=> ADP + ITP (R00722, EC 2.7.4.6). Catalysed by nucleoside-diphosphate kinase: Niako_2015.
- Ethanol <=> Acetaldehyde. Ethanol + NADP+ <=> Acetaldehyde + NADPH + H+ (R00746, EC 1.1.1.2). Catalysed by alcohol dehydrogenase (NADP+): Niako_2459.
- Ethanol <=> Acetaldehyde. Ethanol + NAD+ <=> Acetaldehyde + NADH + H+ (R00754, EC 1.1.1.1). Catalysed by alcohol dehydrogenase, propanol-preferring: Niako_2293.
- Dolichyl phosphate D-mannose <=> GDP-mannose + Dolichyl phosphate. GDP-mannose + Dolichyl phosphate <=> GDP + Dolichyl phosphate D-mannose (R01009, EC 2.4.1.83). Catalysed by dolichol-phosphate mannosyltransferase: Niako_4421.
- ADP-ribose <=> D-Ribose 5-phosphate. ADP-ribose + H2O <=> AMP + D-Ribose 5-phosphate (R01054, EC 3.6.1.13, 3.6.1.-). Catalysed by ADP-ribose diphosphatase: Niako_2088.
- 2-Oxosuccinamate <=> Oxaloacetate. 2-Oxosuccinamate + H2O <=> Oxaloacetate + Ammonia (R00348, EC 3.5.1.3). Catalysed by omega-amidase: Niako_6323.
- Acyl-[acyl-carrier protein] <=> trans-2,3-Dehydroacyl-[acyl-carrier protein]. Acyl-[acyl-carrier protein] + NADP+ <=> trans-2,3-Dehydroacyl-[acyl-carrier protein] + NADPH + H+ (R01404, EC 1.3.1.10). Catalysed by enoyl-[acyl-carrier protein] reductase I: Niako_5480.
- 1,4-beta-D-Xylan <=> D-Xylose. D-Xylose + 1,4-beta-D-Xylan <=> 1,4-beta-D-Xylan + H2O (R01433, EC 3.2.1.37). Catalysed by xylan 1,4-beta-xylosidase: Niako_0036, Niako_2372, Niako_2430, Niako_2652, Niako_3644, Niako_6104.
- 2-Dehydro-3-deoxy-D-xylonate <=> 2,5-Dioxopentanoate. 2-Dehydro-3-deoxy-D-xylonate <=> 2,5-Dioxopentanoate + H2O (R09186, EC 4.2.1.141). Catalysed by 2-dehydro-3-deoxy-D-arabinonate dehydratase: Niako_0093.
- D-Xylose <=> D-Xylulose (R01432, EC 5.3.1.5). Catalysed by xylose isomerase: Niako_0966.
- Cob(I)alamin <=> Cobamide coenzyme. ATP + Cob(I)alamin <=> Triphosphate + Cobamide coenzyme (R01492, EC 2.5.1.17). Catalysed by cob(I)alamin adenosyltransferase: Niako_5477.
- Deoxycytidine <=> dCMP. dCMP + H2O <=> Deoxycytidine + Orthophosphate (R01664, EC 3.1.3.5). Catalysed by 5'-nucleotidase: Niako_3534; 5'/3'-nucleotidase: Niako_3502, Niako_5275.
- Deoxycytidine <=> dCMP. ATP + Deoxycytidine <=> ADP + dCMP (R01666, EC 2.7.1.74). Catalysed by deoxyadenosine/deoxycytidine kinase: Niako_5473.
- Pyridoxal <=> Pyridoxine. Pyridoxine + NADP+ <=> Pyridoxal + NADPH + H+ (R01708, EC 1.1.1.65). Catalysed by pyridoxine 4-dehydrogenase: Niako_4253.
- Pyridoxal <=> Pyridoxamine. Pyridoxamine + H2O + Oxygen <=> Pyridoxal + Ammonia + Hydrogen peroxide (R01710, EC 1.4.3.5). Catalysed by pyridoxamine 5'-phosphate oxidase: Niako_6026.
- Pyridoxal <=> Pyridoxine. Pyridoxine + Oxygen <=> Pyridoxal + Hydrogen peroxide (R01711, EC 1.4.3.5). Catalysed by pyridoxamine 5'-phosphate oxidase: Niako_6026.
- (R)-S-Lactoylglutathione <=> (R)-Lactate. (R)-S-Lactoylglutathione + H2O <=> Glutathione + (R)-Lactate (R01736, EC 3.1.2.6). Catalysed by hydroxyacylglutathione hydrolase: Niako_5656.
- O-Acetyl-L-homoserine <=> L-Homoserine. Acetyl-CoA + L-Homoserine <=> CoA + O-Acetyl-L-homoserine (R01776, EC 2.3.1.31). Catalysed by homoserine O-acetyltransferase/O-succinyltransferase: Niako_6988.
- Imidazole-4-acetaldehyde <=> Imidazole-4-acetate. Imidazole-4-acetaldehyde + NAD+ + H2O <=> Imidazole-4-acetate + NADH + H+ (R04065, EC 1.2.1.3). Catalysed by aldehyde dehydrogenase (NAD+): Niako_6612.
- Mannitol <=> D-Mannitol 1-phosphate. D-Mannitol 1-phosphate + H2O <=> Mannitol + Orthophosphate (R02167, EC 3.1.3.22). Catalysed by mannitol-1-/sugar-/sorbitol-6-/2-deoxyglucose-6-phosphatase: Niako_4658.
- Nicotinamide-beta-riboside <=> Nicotinamide. Nicotinamide-beta-riboside + Orthophosphate <=> Nicotinamide + alpha-D-Ribose 1-phosphate (R02294, EC 2.4.2.1). Catalysed by purine-nucleoside phosphorylase: Niako_0188, Niako_0381.
- Nicotinamide-beta-riboside <=> Nicotinamide D-ribonucleotide. Nicotinamide D-ribonucleotide + H2O <=> Nicotinamide-beta-riboside + Orthophosphate (R02323, EC 3.1.3.5). Catalysed by 5'-nucleotidase: Niako_3534; 5'/3'-nucleotidase: Niako_3502, Niako_5275.
- Nicotinamide D-ribonucleotide <=> NAD+. ATP + Nicotinamide D-ribonucleotide <=> Diphosphate + NAD+ (R00137, EC 2.7.7.1, 2.7.7.18). Catalysed by nicotinate-nucleotide adenylyltransferase: Niako_6333; HTH-type transcriptional regulator, transcriptional repressor of NAD biosynthesis genes: Niako_0285.
- Nicotinamide D-ribonucleotide <=> Nicotinamide. Nicotinamide D-ribonucleotide + Diphosphate <=> Nicotinamide + 5-Phospho-alpha-D-ribose 1-diphosphate (R01271, EC 2.4.2.12). Catalysed by nicotinamide phosphoribosyltransferase: Niako_5880.
- Nicotinamide D-ribonucleotide <=> Nicotinate D-ribonucleotide. Nicotinamide D-ribonucleotide + H2O <=> Nicotinate D-ribonucleotide + Ammonia (R02322, EC 3.5.1.42). Catalysed by nicotinamide-nucleotide amidase: Niako_3129.
- Nicotinamide-beta-riboside <=> Nicotinamide D-ribonucleotide. ATP + Nicotinamide-beta-riboside <=> ADP + Nicotinamide D-ribonucleotide (R02324, EC 2.7.1.22). Catalysed by HTH-type transcriptional regulator, transcriptional repressor of NAD biosynthesis genes: Niako_0285.
- L-Rhamnose <=> L-Rhamnulose (R02437, EC 5.3.1.14). Catalysed by L-rhamnose isomerase / sugar isomerase: Niako_3658.
- Deoxycytidine <=> Deoxyuridine. Deoxycytidine + H2O <=> Deoxyuridine + Ammonia (R02485, EC 3.5.4.5). Catalysed by cytidine deaminase: Niako_1602.
- Deoxyuridine <=> dUMP. ATP + Deoxyuridine <=> ADP + dUMP (R02099, EC 2.7.1.21). Catalysed by thymidine kinase: Niako_5031.
- Deoxyuridine <=> dUMP. dUMP + H2O <=> Deoxyuridine + Orthophosphate (R02102, EC 3.1.3.5). Catalysed by 5'-nucleotidase: Niako_3534; 5'/3'-nucleotidase: Niako_3502, Niako_5275.
- Deoxyuridine <=> Uracil. Deoxyuridine + Orthophosphate <=> Uracil + 2-Deoxy-D-ribose 1-phosphate (R02484, EC 2.4.2.3, 2.4.2.1). Catalysed by uridine phosphorylase: Niako_4325; purine-nucleoside phosphorylase: Niako_0188, Niako_0381.
- beta-D-Fructose 6-phosphate <=> alpha-D-Glucose 6-phosphate. alpha-D-Glucose 6-phosphate <=> beta-D-Fructose 6-phosphate (R02740, EC 5.3.1.9). Catalysed by glucose-6-phosphate isomerase: Niako_1152.
- 2-Deoxy-D-ribose 5-phosphate <=> D-Glyceraldehyde 3-phosphate. 2-Deoxy-D-ribose 5-phosphate <=> D-Glyceraldehyde 3-phosphate + Acetaldehyde (R01066, EC 4.1.2.4). Catalysed by deoxyribose-phosphate aldolase: Niako_0155.
- 3-Oxoacyl-[acyl-carrier protein] <=> (3R)-3-Hydroxyacyl-[acyl-carrier protein]. (3R)-3-Hydroxyacyl-[acyl-carrier protein] + NADP+ <=> 3-Oxoacyl-[acyl-carrier protein] + NADPH + H+ (R02767, EC 1.1.1.100). Catalysed by 3-oxoacyl-[acyl-carrier protein] reductase: Niako_1637, Niako_4559, Niako_4912, Niako_5218, Niako_6081, Niako_6814.
- (3R)-3-Hydroxyacyl-[acyl-carrier protein] <=> trans-2,3-Dehydroacyl-[acyl-carrier protein]. (3R)-3-Hydroxyacyl-[acyl-carrier protein] <=> trans-2,3-Dehydroacyl-[acyl-carrier protein] + H2O (R10208, EC 4.2.1.59). Catalysed by UDP-3-O-[3-hydroxymyristoyl] N-acetylglucosamine deacetylase / 3-hydroxyacyl-[acyl-carrier-protein] dehydratase: Niako_6960.
- UDP-N-acetylmuramoyl-L-alanine <=> UDP-N-acetylmuramoyl-L-alanyl-D-glutamate. ATP + UDP-N-acetylmuramoyl-L-alanine + D-Glutamate <=> ADP + Orthophosphate + UDP-N-acetylmuramoyl-L-alanyl-D-glutamate (R02783, EC 6.3.2.9). Catalysed by UDP-N-acetylmuramoylalanine--D-glutamate ligase: Niako_7321.
- UDP-N-acetylmuramoyl-L-alanyl-gamma-D-glutamyl-L-lysine <=> UDPMurNAc(oyl-L-Ala-D-gamma-Glu-L-Lys-D-Ala-D-Ala). ATP + UDP-N-acetylmuramoyl-L-alanyl-gamma-D-glutamyl-L-lysine + D-Alanyl-D-alanine <=> ADP + Orthophosphate + UDPMurNAc(oyl-L-Ala-D-gamma-Glu-L-Lys-D-Ala-D-Ala) (R04573, EC 6.3.2.10). Catalysed by Alr-MurF fusion protein: Niako_5631; UDP-N-acetylmuramoyl-tripeptide--D-alanyl-D-alanine ligase: Niako_6992.
- UDPMurNAc(oyl-L-Ala-D-gamma-Glu-L-Lys-D-Ala-D-Ala) <=> MurAc(oyl-L-Ala-D-gamma-Glu-L-Lys-D-Ala-D-Ala)-diphospho-undecaprenol. UDPMurNAc(oyl-L-Ala-D-gamma-Glu-L-Lys-D-Ala-D-Ala) + di-trans,poly-cis-Undecaprenyl phosphate <=> UMP + MurAc(oyl-L-Ala-D-gamma-Glu-L-Lys-D-Ala-D-Ala)-diphospho-undecaprenol (R05629, EC 2.7.8.13). Catalysed by phospho-N-acetylmuramoyl-pentapeptide-transferase: Niako_7320.
- MurAc(oyl-L-Ala-D-gamma-Glu-L-Lys-D-Ala-D-Ala)-diphospho-undecaprenol <=> Undecaprenyl-diphospho-N-acetylmuramoyl-(N-acetylglucosamine)-L-alanyl-gamma-D-glutamyl-L-lysyl-D-alanyl-D-alanine. MurAc(oyl-L-Ala-D-gamma-Glu-L-Lys-D-Ala-D-Ala)-diphospho-undecaprenol + UDP-N-acetyl-alpha-D-glucosamine <=> Undecaprenyl-diphospho-N-acetylmuramoyl-(N-acetylglucosamine)-L-alanyl-gamma-D-glutamyl-L-lysyl-D-alanyl-D-alanine + UDP (R05662, EC 2.4.1.227). Catalysed by UDP-N-acetylglucosamine--N-acetylmuramyl-(pentapeptide) pyrophosphoryl-undecaprenol N-acetylglucosamine transferase: Niako_7323.
- XTP <=> Xanthosine 5'-phosphate. XTP + H2O <=> Xanthosine 5'-phosphate + Diphosphate (R02720, EC 3.6.1.66). Catalysed by XTP/dITP diphosphohydrolase: Niako_4698.
- Pantetheine <=> Pantetheine 4'-phosphate. ATP + Pantetheine <=> ADP + Pantetheine 4'-phosphate (R02971, EC 2.7.1.33). Catalysed by type III pantothenate kinase: Niako_6548.
- UDP-N-acetylmuramoyl-L-alanine <=> UDP-N-acetylmuramate. ATP + UDP-N-acetylmuramate + L-Alanine <=> ADP + Orthophosphate + UDP-N-acetylmuramoyl-L-alanine (R03193, EC 6.3.2.8). Catalysed by UDP-N-acetylmuramate--alanine ligase: Niako_7324.
- 4-Trimethylammoniobutanal <=> 4-Trimethylammoniobutanoate. 4-Trimethylammoniobutanal + NAD+ + H2O <=> 4-Trimethylammoniobutanoate + NADH + H+ (R03283, EC 1.2.1.3). Catalysed by aldehyde dehydrogenase (NAD+): Niako_6612.
- 3'-AMP <=> Adenosine. 3'-AMP + H2O <=> Adenosine + Orthophosphate (R01562, EC 3.1.3.6). Catalysed by 5'/3'-nucleotidase: Niako_3502, Niako_5275.
- 3'-UMP <=> Uridine. 3'-UMP + H2O <=> Uridine + Orthophosphate (R01877, EC 3.1.3.6). Catalysed by 5'/3'-nucleotidase: Niako_3502, Niako_5275.
- Cyanate <=> Carbamate. Cyanate + H+ + HCO3- <=> CO2 + Carbamate (R03546, EC 4.2.1.104). Catalysed by cyanate lyase: Niako_3369.
- Carbamate <=> Carbamoyl phosphate. ATP + Carbamate <=> ADP + Carbamoyl phosphate (R01395, EC 6.3.5.5). Catalysed by carbamoyl-phosphate synthase large subunit: Niako_5777; carbamoyl-phosphate synthase small subunit: Niako_4454.
- D-Allose 6-phosphate <=> D-Allulose 6-phosphate (R09030, EC 5.3.1.6). Catalysed by ribose 5-phosphate isomerase B: Niako_6579.
- L-Selenocysteine <=> L-Alanine + Hydrogen selenide. L-Selenocysteine + Reduced acceptor <=> Hydrogen selenide + L-Alanine + Acceptor (R03599, EC 4.4.1.16). Catalysed by cysteine desulfurase / selenocysteine lyase: Niako_0220, Niako_1688.
- Selenophosphoric acid <=> L-Selenocysteinyl-tRNA(Sec). L-Seryl-tRNA(Sec) + Selenophosphoric acid <=> L-Selenocysteinyl-tRNA(Sec) + Orthophosphate (R08219, EC 2.9.1.1). Catalysed by L-seryl-tRNA(Ser) seleniumtransferase: Niako_7240.
- Glutaminyl-tRNA <=> L-Glutamine. ATP + L-Glutamine + tRNA(Gln) <=> AMP + Diphosphate + Glutaminyl-tRNA (R03652, EC 6.1.1.18). Catalysed by glutaminyl-tRNA synthetase: Niako_0988.
- 2-Dehydro-3-deoxy-L-fuconate <=> L-Fuconate. L-Fuconate <=> 2-Dehydro-3-deoxy-L-fuconate + H2O (R03688, EC 4.2.1.68). Catalysed by L-fuconate dehydratase: Niako_3764.
- Phylloquinone <=> Phylloquinol. Phylloquinone + NADH + H+ <=> Phylloquinol + NAD+ (R03816, EC 1.6.5.2). Catalysed by NAD(P)H dehydrogenase (quinone): Niako_0868; NAD(P)H dehydrogenase (quinone): Niako_0500.
- Glutaminyl-tRNA <=> L-Glutamyl-tRNA(Gln). Glutaminyl-tRNA + L-Glutamate + Orthophosphate + ADP <=> L-Glutamyl-tRNA(Gln) + L-Glutamine + ATP + H2O (R03905, EC 6.3.5.7). Catalysed by aspartyl-tRNA(Asn)/glutamyl-tRNA(Gln) amidotransferase subunit A: Niako_5599; aspartyl-tRNA(Asn)/glutamyl-tRNA(Gln) amidotransferase subunit B: Niako_5733; aspartyl-tRNA(Asn)/glutamyl-tRNA(Gln) amidotransferase subunit C: Niako_5475.
- 3'-CMP <=> Cytidine. 3'-CMP + H2O <=> Cytidine + Orthophosphate (R02370, EC 3.1.3.6). Catalysed by 5'/3'-nucleotidase: Niako_3502, Niako_5275.
- Globoside <=> alpha-D-Galactosyl-(1->4)-beta-D-galactosyl-(1->4)-beta-D-glucosyl-(1<->1)-ceramide. alpha-D-Galactosyl-(1->4)-beta-D-galactosyl-(1->4)-beta-D-glucosyl-(1<->1)-ceramide + N-Acetyl-D-galactosamine <=> Globoside + H2O (R04184, EC 3.2.1.52). Catalysed by hexosaminidase: Niako_3959, Niako_4373, Niako_7263.
- alpha-D-Galactosyl-(1->4)-beta-D-galactosyl-(1->4)-beta-D-glucosyl-(1<->1)-ceramide <=> Lactosylceramide. alpha-D-Galactosyl-(1->4)-beta-D-galactosyl-(1->4)-beta-D-glucosyl-(1<->1)-ceramide + H2O <=> D-Galactose + Lactosylceramide (R03618, EC 3.2.1.22). Catalysed by alpha-galactosidase: Niako_0680, Niako_1468, Niako_1475, Niako_3453, Niako_5379.
- O-1-Alk-1-enyl-2-acyl-sn-glycero-3-phosphoethanolamine <=> 1-Alkenyl-2-acylglycerol. O-1-Alk-1-enyl-2-acyl-sn-glycero-3-phosphoethanolamine + H2O <=> 1-Alkenyl-2-acylglycerol + Ethanolamine phosphate (R07381, EC 3.1.4.3). Catalysed by phospholipase C: Niako_1110, Niako_2857.
- N-Acetyl-D-galactosaminyl-(N-acetylneuraminyl)-D-galactosyl-D-glucosylceramide <=> GM3. N-Acetyl-D-galactosaminyl-(N-acetylneuraminyl)-D-galactosyl-D-glucosylceramide + H2O <=> GM3 + N-Acetyl-D-galactosamine (R04586, EC 3.2.1.52). Catalysed by hexosaminidase: Niako_3959, Niako_4373, Niako_7263.
- GM3 <=> Lactosylceramide. Lactosylceramide + N-Acetylneuraminate <=> GM3 + H2O (R03491, EC 3.2.1.18). Catalysed by sialidase-1: Niako_0563, Niako_2799, Niako_5013.
- 5-Hydroxyindoleacetaldehyde <=> 5-Hydroxyindoleacetate. 5-Hydroxyindoleacetaldehyde + NAD+ + H2O <=> 5-Hydroxyindoleacetate + H+ + NADH (R04903, EC 1.2.1.3). Catalysed by aldehyde dehydrogenase (NAD+): Niako_6612.
- 5-Hydroxykynurenamine <=> 5-Hydroxykynurenine. 5-Hydroxykynurenamine + CO2 <=> 5-Hydroxykynurenine (R04909, EC 4.1.1.28). Catalysed by aromatic-L-amino-acid/L-tryptophan decarboxylase: Niako_5817.
- Se-Methyl-L-selenocysteine <=> Methaneselenol. Se-Methyl-L-selenocysteine + H2O <=> Pyruvate + Ammonia + Methaneselenol (R09366, EC 4.4.1.1). Catalysed by cystathionine gamma-lyase: Niako_6570.
- L-Selenocystathionine <=> Selenohomocysteine. L-Selenocystathionine + H2O <=> Selenohomocysteine + Ammonia + Pyruvate (R04941, EC 4.4.1.13). Catalysed by cysteine-S-conjugate beta-lyase: Niako_0119.
- Selenohomocysteine <=> L-Selenomethionine. Selenohomocysteine + 5-Methyltetrahydropteroyltri-L-glutamate <=> L-Selenomethionine + Tetrahydropteroyltri-L-glutamate (R09365, EC 2.1.1.13, 2.1.1.14). Catalysed by 5-methyltetrahydrofolate--homocysteine methyltransferase: Niako_6018, Niako_6019; 5-methyltetrahydropteroyltriglutamate--homocysteine methyltransferase: Niako_5488.
- L-Selenomethionine <=> Methaneselenol. L-Selenomethionine + H2O <=> Methaneselenol + Ammonia + 2-Oxobutanoate (R04770, EC 4.4.1.1). Catalysed by cystathionine gamma-lyase: Niako_6570.
- L-Selenomethionine <=> Selenomethionyl-tRNA(Met). ATP + L-Selenomethionine + tRNA(Met) <=> AMP + Diphosphate + Selenomethionyl-tRNA(Met) (R04773, EC 6.1.1.10). Catalysed by methionyl-tRNA synthetase: Niako_7335.
- D-Urobilinogen <=> Bilirubin beta-diglucuronide. Bilirubin beta-diglucuronide + 2 H2O + 3 Reduced acceptor <=> D-Urobilinogen + 2 D-Glucuronate + 3 Acceptor (R04979, EC 3.2.1.31). Catalysed by beta-glucuronidase: Niako_2409, Niako_4401.
- GA2 <=> Lactosylceramide. GA2 + H2O <=> Lactosylceramide + N-Acetyl-D-galactosamine (R03492, EC 3.2.1.52). Catalysed by hexosaminidase: Niako_3959, Niako_4373, Niako_7263.
- Guanosine 3'-phosphate <=> Guanosine. Guanosine 3'-phosphate + H2O <=> Guanosine + Orthophosphate (R02148, EC 3.1.3.6). Catalysed by 5'/3'-nucleotidase: Niako_3502, Niako_5275.
- trans-3-Chloroacrylic acid <=> trans-3-Chloroallyl aldehyde. trans-3-Chloroallyl aldehyde + H2O <=> trans-3-Chloroacrylic acid + 2 H+ (R05237, EC 1.2.1.3). Catalysed by aldehyde dehydrogenase (NAD+): Niako_6612.
- trans-3-Chloroallyl aldehyde <=> trans-3-Chloro-2-propene-1-ol. trans-3-Chloro-2-propene-1-ol + NAD+ <=> trans-3-Chloroallyl aldehyde + NADH + H+ (R05233, EC 1.1.1.1). Catalysed by alcohol dehydrogenase, propanol-preferring: Niako_2293.
- cis-3-Chloroacrylic acid <=> cis-3-Chloroallyl aldehyde. cis-3-Chloroallyl aldehyde + H2O <=> cis-3-Chloroacrylic acid + 2 H+ (R05238, EC 1.2.1.3). Catalysed by aldehyde dehydrogenase (NAD+): Niako_6612.
- cis-3-Chloroallyl aldehyde <=> cis-3-Chloro-2-propene-1-ol. cis-3-Chloro-2-propene-1-ol + NAD+ <=> cis-3-Chloroallyl aldehyde + NADH + H+ (R05234, EC 1.1.1.1). Catalysed by alcohol dehydrogenase, propanol-preferring: Niako_2293.
- Chloroacetic acid <=> Chloroacetaldehyde. Chloroacetaldehyde + NAD+ + H2O <=> Chloroacetic acid + NADH + H+ (R05286, EC 1.2.1.3). Catalysed by aldehyde dehydrogenase (NAD+): Niako_6612.
- 4-Chlorocatechol <=> 5-Chloro-2-hydroxymuconic semialdehyde. 4-Chlorocatechol + Oxygen <=> 5-Chloro-2-hydroxymuconic semialdehyde (R05406, EC 1.13.11.2). Catalysed by catechol 2,3-dioxygenase: Niako_3352.
- L-Allothreonine <=> Glycine. L-Allothreonine <=> Glycine + Acetaldehyde (R06171, EC 4.1.2.48). Catalysed by threonine aldolase: Niako_1153, Niako_1414.
- Linamarin <=> Acetone cyanohydrin. Linamarin + H2O <=> Acetone cyanohydrin + beta-D-Glucose (R10040, EC 3.2.1.21). Catalysed by beta-glucosidase: Niako_0058, Niako_0825, Niako_2383, Niako_2441, Niako_2679, Niako_2849, Niako_6103, Niako_6813, Niako_7277.
- Propan-2-ol <=> Acetone. Propan-2-ol + NAD+ <=> Acetone + NADH + H+ (R10703, EC 1.1.1.-). Catalysed by alcohol dehydrogenase: Niako_1888.
- (2-Amino-1-hydroxyethyl)phosphonate <=> Glycine. (2-Amino-1-hydroxyethyl)phosphonate + Oxygen <=> Glycine + Orthophosphate (R10722, EC 1.13.11.78). Catalysed by 2-amino-1-hydroxyethylphosphonate dioxygenase (glycine-forming): Niako_2712.
- (S)-2-Aminobutanoate <=> 2-Oxobutanoate. (S)-2-Aminobutanoate + 2-Oxoglutarate <=> 2-Oxobutanoate + L-Glutamate (R10991, EC 2.6.1.42). Catalysed by branched-chain amino acid aminotransferase: Niako_4696, Niako_5073, Niako_5818.
- Isomaltose <=> D-Glucose. Isomaltose + H2O <=> alpha-D-Glucose + D-Glucose (R01718, EC 3.2.1.10). Catalysed by oligo-1,6-glucosidase: Niako_3690.
- H. pylori KDO2-lipid IVA <=> Stearoyl-KDO2-lipid IVA. Octadecanoyl-[acyl-carrier protein] + H. pylori KDO2-lipid IVA <=> Stearoyl-KDO2-lipid IVA + Acyl-carrier protein (R12193, EC 2.3.1.-). Catalysed by Kdo2-lipid IVA lauroyltransferase/acyltransferase: Niako_5172, Niako_6678.
- Acyl-[acyl-carrier protein] <=> Acyl phosphate. Acyl-[acyl-carrier protein] + Orthophosphate <=> Acyl phosphate + Acyl-carrier protein (R12240, EC 2.3.1.274). Catalysed by phosphate acyltransferase: Niako_4345.
- Daidzin <=> Daidzein. Daidzin + H2O <=> Daidzein + beta-D-Glucose (R13051, EC 3.2.1.21). Catalysed by beta-glucosidase: Niako_0058, Niako_0825, Niako_2383, Niako_2441, Niako_2679, Niako_2849, Niako_6103, Niako_6813, Niako_7277.
- beta-L-Fucopyranose <=> L-Fucono-1,5-lactone. beta-L-Fucopyranose + NADP+ <=> L-Fucono-1,5-lactone + NADPH + H+ (R13105, EC 1.1.1.435). Catalysed by L-fucose dehydrogenase: Niako_6701.
- 2-Aminoethylphosphonate <=> Phosphonoacetaldehyde. 2-Aminoethylphosphonate + Oxygen + H2O <=> Phosphonoacetaldehyde + Ammonia + Hydrogen peroxide (R13389, EC 1.5.3.27). Catalysed by 2-(methylaminoethyl)phosphonate oxidase: Niako_2709.
- Acyl-[acyl-carrier protein] + Malonyl-[acyl-carrier protein] <=> 3-Oxoacyl-[acyl-carrier protein] + CO2 + Acyl-carrier protein (R02768, EC 2.3.1.179). Catalysed by 3-oxoacyl-[acyl-carrier-protein] synthase II: Niako_1559, Niako_5641.

Other genes on the map:
- Niako_1943: cytochrome c class I [K00406]
- Niako_1252: fatty acid desaturase [K00507; EC 1.14.19.1]
- Niako_6902: ATP synthase F0 subcomplex A subunit [K02108]
- Niako_6904: ATP synthase F0 subcomplex B subunit [K02109]
- Niako_6903: ATP synthase subunit c [K02110]
- Niako_6906: ATP synthase F1 subcomplex alpha subunit [K02111; EC 7.1.2.2, 7.2.2.1]
- Niako_5515: ATP synthase F1 subcomplex beta subunit [K02112; EC 7.1.2.2, 7.2.2.1]
- Niako_6905: ATP synthase F1 subcomplex delta subunit [K02113]
- Niako_5514: ATP synthase F1 subcomplex epsilon subunit [K02114]
- Niako_5273: ATP synthase F1 subcomplex gamma subunit [K02115]
- Niako_6475: cytochrome c oxidase subunit I [K02274; EC 7.1.1.9]
- Niako_6862: cytochrome c oxidase subunit I [K02274; EC 7.1.1.9]
- Niako_6474: cytochrome c oxidase subunit II [K02275; EC 7.1.1.9]
- Niako_6477: cytochrome c oxidase subunit III [K02276; EC 7.1.1.9]
- Niako_6478: cytochrome c oxidase subunit III [K02276; EC 7.1.1.9]
- Niako_6479: hypothetical protein [K02277; EC 7.1.1.9]
- Niako_3960: Glucosamine-6-phosphate deaminase [K02564; EC 3.5.99.6]
- Niako_1987: glycosyl transferase family 9 [K02843; EC 2.4.99.24]
- Niako_2166: hypothetical protein [K02843; EC 2.4.99.24]
- Niako_7318: Peptidoglycan glycosyltransferase [K03587; EC 3.4.16.4]
- Niako_6312: Monofunctional biosynthetic peptidoglycan transglycosylase [K03814; EC 2.4.99.28]
- Niako_0214: NADH dehydrogenase (ubiquinone) [K03885; EC 1.6.5.9]
- Niako_6194: NADH dehydrogenase (ubiquinone) [K03885; EC 1.6.5.9]
- Niako_0371: Peptidoglycan glycosyltransferase [K05366; EC 2.4.99.28, 3.4.16.4]
- Niako_6373: Peptidoglycan glycosyltransferase [K05366; EC 2.4.99.28, 3.4.16.4]
- Niako_5061: penicillin-binding protein 1C [K05367; EC 2.4.99.28]
- Niako_4021: Peptidoglycan glycosyltransferase [K05515; EC 3.4.16.4]
- Niako_6875: peptidoglycan glycosyltransferase [K05515; EC 3.4.16.4]
- Niako_4415: D-alanyl-D-alaninecarboxypeptidase/D-alanyl-D-alanine-endopeptidase [K07259; EC 3.4.16.4, 3.4.21.-]
- Niako_6638: Serine-type D-Ala-D-Ala carboxypeptidase [K07259; EC 3.4.16.4, 3.4.21.-]
- Niako_6259: cytochrome c class I [K08738]
- Niako_1941: cytochrome c oxidase, cbb3-type, subunit I [K15862; EC 7.1.1.9]
- Niako_2674: ASPIC/UnbV domain protein [K21162]
- Niako_6041: fg-gap repeat protein [K21162]
- Niako_1293: NAD-dependent epimerase/dehydratase [K28561; EC 1.-.-.-]
- Niako_6703: protein of unknown function DUF718 [K29028; EC 5.1.3.29]
- Niako_1677: L-lactate dehydrogenase (cytochrome) [K29125; EC 1.1.5.15]

Modules complete in this genome:
- Lysine biosynthesis, DAP aminotransferase pathway, aspartate => lysine (M00527)
- Valine/isoleucine biosynthesis, pyruvate => valine / 2-oxobutanoate => isoleucine (M00019)
- Cysteine biosynthesis, serine => cysteine (M00021)
- Tryptophan biosynthesis, chorismate => tryptophan (M00023)
- Tetrahydrofolate biosynthesis, GTP => THF (M00126)
- C10-C20 isoprenoid biosynthesis, bacteria (M00364)
- Histidine biosynthesis, PRPP => histidine (M00026)
- Pyrimidine degradation, uracil => beta-alanine, thymine => 3-aminoisobutanoate (M00046)
- De novo purine biosynthesis, PRPP + glutamine => IMP (M00048)
- Adenine ribonucleotide biosynthesis, IMP => ADP,ATP (M00049)
- Guanine ribonucleotide biosynthesis, IMP => GDP,GTP (M00050)
- Pyrimidine ribonucleotide biosynthesis, UMP => UDP/UTP,CDP/CTP (M00052)
- Deoxyribonucleotide biosynthesis, ADP/GDP/CDP/UDP => dATP/dGTP/dCTP/dUTP (M00053)
- beta-Oxidation, acyl-CoA synthesis (M00086)
- CMP-KDO biosynthesis, ribulose-5P => CMP-KDO (M00063)
- ADP-LDmanHep biosynthesis, sedoheptulose-7P => ADP-LDmanHep (M00064)
- Cysteine biosynthesis, homocysteine + serine => cysteine (M00338)
- Histidine degradation, histidine => N-formiminoglutamate => glutamate (M00045)
- NADH:quinone oxidoreductase, prokaryotes (M00144)
- Citrate cycle, first carbon oxidation, oxaloacetate => 2-oxoglutarate (M00010)
- Citrate cycle, second carbon oxidation, 2-oxoglutarate => oxaloacetate (M00011)
- Glycolysis, core module involving three-carbon compounds (M00002)
- Gluconeogenesis, oxaloacetate => fructose-6P (M00003)
- Pentose phosphate pathway (Pentose phosphate cycle) (M00004)
- PRPP biosynthesis, ribose-5P => PRPP (M00005)
- Pentose phosphate pathway, oxidative phase, glucose-6P => ribulose-5P (M00006)
- Glycolysis (Embden-Meyerhof pathway), glucose => pyruvate (M00001)
- NAD biosynthesis, aspartate => quinolinate => NAD (M00115)
- Pantothenate biosynthesis, valine/L-aspartate => pantothenate (M00119)
- Pentose phosphate pathway, non-oxidative phase, fructose-6P => ribose-5P (M00007)
- Citrate cycle (TCA cycle, Krebs cycle) (M00009)
- Proline biosynthesis, glutamate => proline (M00015)
- Threonine biosynthesis, aspartate => homoserine => threonine (M00018)
- Coenzyme A biosynthesis, pantothenate => CoA (M00120)
- Heme biosynthesis, plants and bacteria, glutamate => heme (M00121)
- Biotin biosynthesis, pimeloyl-ACP/CoA => biotin (M00123)
- C5 isoprenoid biosynthesis, non-mevalonate pathway (M00096)
- Lycopene biosynthesis, geranylgeranyl-PP => lycopene (M00097)
- Isoleucine biosynthesis, pyruvate => 2-oxobutanoate (M00535)
- Cytochrome c oxidase, prokaryotes (M00155)
- Glycine cleavage system (M00621)
- Trehalose biosynthesis, D-glucose-1P => trehalose (M00565)
- Isoleucine biosynthesis, threonine => 2-oxobutanoate => isoleucine (M00570)
- Galacturonate degradation, bacteria, galacturonate => pyruvate + glyceraldehyde-3P (M00631)
- F-type ATPase, prokaryotes and chloroplasts (M00157)
- Leucine biosynthesis, 2-oxoisovalerate => 2-oxoisocaproate (M00432)
- Fatty acid biosynthesis, initiation (M00082)
- Fatty acid biosynthesis, elongation (M00083)
- CAM (Crassulacean acid metabolism), dark (M00168)
- Pyruvate oxidation, pyruvate => acetyl-CoA (M00307)
- Phosphatidylethanolamine (PE) biosynthesis, PA => PS => PE (M00093)
- Glycogen degradation, glycogen => glucose-6P (M00855)
- dTDP-L-Rha biosynthesis, Glc-1P => dTDP-L-Rha (M00793)
- Glycogen biosynthesis, glucose-1P => glycogen/starch (M00854)
- Lipoic acid biosynthesis, plants and bacteria, octanoyl-ACP => dihydrolipoyl-E2/H (M00881)
- Pyrimidine deoxyribonucleotide biosynthesis, UDP => dTTP (M00938)
- Proline degradation, proline => glutamate (M00970)
- Proline metabolism (M00972)
- Guanine ribonucleotide degradation, GMP => Urate (M00959)
- Adenine ribonucleotide degradation, AMP => Urate (M00958)
- Menaquinone biosynthesis, futalosine pathway (M00930)
- GDP-L-Fuc biosynthesis, GDP-Man => GDP-L-Fuc (M01016)
- GDP-DDmanHep biosynthesis, sedoheptulose-7P => GDP-DDmanHep (M01028)
- UDP-GalNAcA biosynthesis, UDP-GlcNAc => UDP-GalNAcA (M01036)
- UDP-GlcA/GalA biosynthesis, UDP-Glc => UDP-GlcA => UDP-GalA (M00999)
- UDP-Galf biosynthesis, UDP-Glc => UDP-Galf (M01004)
- GDP-Man biosynthesis, Fru-6P => GDP-Man (M01000)

Related pathways:
- Glycolysis / Gluconeogenesis; Citrate cycle (TCA cycle); Pentose phosphate pathway; Pentose and glucuronate interconversions; Fructose and mannose metabolism; Galactose metabolism; Ascorbate and aldarate metabolism; Fatty acid biosynthesis; Fatty acid degradation; Ubiquinone and other terpenoid-quinone biosynthesis; Oxidative phosphorylation; Arginine biosynthesis; Purine metabolism; Pyrimidine metabolism; Alanine, aspartate and glutamate metabolism; Glycine, serine and threonine metabolism; Monobactam biosynthesis; Cysteine and methionine metabolism; Valine, leucine and isoleucine degradation; Valine, leucine and isoleucine biosynthesis; Lysine biosynthesis; Lysine degradation; Penicillin and cephalosporin biosynthesis; Arginine and proline metabolism; Carbapenem biosynthesis; Histidine metabolism; Tyrosine metabolism; Phenylalanine metabolism; Chlorocyclohexane and chlorobenzene degradation; Benzoate degradation; Fluorobenzoate degradation; Tryptophan metabolism; Phenylalanine, tyrosine and tryptophan biosynthesis; Novobiocin biosynthesis; beta-Alanine metabolism; Taurine and hypotaurine metabolism; Phosphonate and phosphinate metabolism; Selenocompound metabolism; Cyanoamino acid metabolism; D-Amino acid metabolism; Glutathione metabolism; Starch and sucrose metabolism; Other glycan degradation; Amino sugar and nucleotide sugar metabolism; Streptomycin biosynthesis; Polyketide sugar unit biosynthesis; Acarbose and validamycin biosynthesis; Lipopolysaccharide biosynthesis; O-Antigen nucleotide sugar biosynthesis; O-Antigen repeat unit biosynthesis; Exopolysaccharide biosynthesis; Peptidoglycan biosynthesis; Teichoic acid biosynthesis; Glycerolipid metabolism; Inositol phosphate metabolism; Glycerophospholipid metabolism; alpha-Linolenic acid metabolism; Sphingolipid metabolism; Pyruvate metabolism; Xylene degradation; Toluene degradation; Chloroalkane and chloroalkene degradation; Naphthalene degradation; Aminobenzoate degradation; Glyoxylate and dicarboxylate metabolism; Nitrotoluene degradation; Propanoate metabolism; Styrene degradation; Butanoate metabolism; C5-Branched dibasic acid metabolism; One carbon pool by folate; Methane metabolism; Carbon fixation by Calvin cycle; Other carbon fixation pathways; Thiamine metabolism; Riboflavin metabolism; Vitamin B6 metabolism; Nicotinate and nicotinamide metabolism; Pantothenate and CoA biosynthesis; Biotin metabolism; Lipoic acid metabolism; Folate biosynthesis; Porphyrin metabolism; Terpenoid backbone biosynthesis; Limonene degradation; Carotenoid biosynthesis; Pinene, camphor and geraniol degradation; Nitrogen metabolism; Sulfur metabolism; Caprolactam degradation; Degradation of flavonoids; Biosynthesis of various antibiotics; Biosynthesis of various plant secondary metabolites; Biosynthesis of unsaturated fatty acids
